One subsystem of Lactobacillus plantarum strain RI-515 (Tjmoutinho/Lactobacillus), a genome-scale metabolic model of Lactiplantibacillus plantarum: 20 reactions and 21 genes.
The model file names no subsystems; reactions are grouped by the subsystem or pathway that their identifiers have in BiGG, VMH, KEGG or MetaCyc, so a group may be only a fragment of its pathway.

1. Creatinine iminohydrolase, EC 3.5.4.1, 3.5.4.21
   H2O + H+ + Creatinine ⇌ NH3 + N-Methylhydantoin  (cytosol)
   Genes: 1590_._376_._peg_._244

2. gamma-glutamyl-gamma aminobutyric acid dehydrogenase, EC 1.2.1.-
   H2O + NADP + gamma-glutamyl-gamma-butyraldehyde → NADPH + 2 H+ + gamma-Glutamyl-GABA  (cytosol)
   Genes: 1590_._376_._peg_._1152 or 1590_._376_._peg_._170

3. N2-Acetyl-L-ornithine:2-oxoglutarate aminotransferase, EC 2.6.1.11
   2-Oxoglutarate + N-Acetylornithine ⇌ L-Glutamate + 2-Acetamido-5-oxopentanoate  (cytosol)
   Genes: 1590_._376_._peg_._3178

4. ATP:L-glutamate 5-phosphotransferase, EC 2.7.2.11
   ATP + L-Glutamate ⇌ ADP + L-Glutamyl 5-phosphate  (cytosol)
   Genes: 1590_._376_._peg_._1273

5. L-glutamate-5-semialdehyde:NADP+ 5-oxidoreductase (phosphorylating), EC 1.2.1.41
   NADPH + H+ + L-Glutamyl 5-phosphate → NADP + Phosphate + L-Glutamate5-semialdehyde  (cytosol)
   Genes: 1590_._376_._peg_._1274

6. L-glutamate 5-semialdehyde dehydratase (spontaneous)
   L-Glutamate5-semialdehyde → H2O + H+ + 1-Pyrroline-5-carboxylate  (cytosol)

7. L-Proline:NADP+ 5-oxidoreductase, EC 1.5.1.2
   NADP + L-Proline ⇌ NADPH + 2 H+ + 1-Pyrroline-5-carboxylate  (cytosol)
   Genes: 1590_._376_._peg_._436

8. L-Proline:NAD+ 5-oxidoreductase, EC 1.5.1.2
   NAD + L-Proline ⇌ NADH + 2 H+ + 1-Pyrroline-5-carboxylate  (cytosol)
   Genes: 1590_._376_._peg_._436

9. Acetyl-CoA:L-glutamate N-acetyltransferase, EC 2.3.1.1
   Acetyl-CoA + L-Glutamate → CoA + H+ + N-Acetyl-L-glutamate  (cytosol)
   Genes: 1590_._376_._peg_._3180

10. N2-Acetyl-L-ornithine:L-glutamate N-acetyltransferase, EC 2.3.1.35
   L-Glutamate + N-Acetylornithine ⇌ Ornithine + N-Acetyl-L-glutamate  (cytosol)
   Genes: 1590_._376_._peg_._3180

11. L-ornithine carboxy-lyase (putrescine-forming), EC 4.1.1.17
   Ornithine + H+ → CO2 + Putrescine  (cytosol)
   Genes: 1590_._376_._peg_._24

12. L-Arginine:4-aminobutanoate amidinotransferase, EC 2.1.4.1
   L-Arginine + GABA ⇌ Ornithine + 4-Guanidinobutanoate  (cytosol)
   Genes: 1590_._376_._peg_._1383 or 1590_._376_._peg_._2516 or 1590_._376_._peg_._857

13. Carbamoyl-phosphate:L-ornithine carbamoyltransferase, EC 2.1.3.3
   Ornithine + Carbamoylphosphate → Phosphate + H+ + Citrulline  (cytosol)
   Genes: 1590_._376_._peg_._3177

14. ATP:N-acetyl-L-glutamate 5-phosphotransferase, EC 2.7.2.8
   ATP + N-Acetyl-L-glutamate ⇌ ADP + n-acetylglutamyl-phosphate  (cytosol)
   Genes: 1590_._376_._peg_._3179 or 1590_._376_._peg_._3179

15. N-acetyl-L-glutamate-5-semialdehyde:NADP+ 5-oxidoreductase (phosphrylating), EC 1.2.1.38
   NADPH + H+ + n-acetylglutamyl-phosphate → NADP + Phosphate + 2-Acetamido-5-oxopentanoate  (cytosol)
   Genes: 1590_._376_._peg_._3181 or 1590_._376_._peg_._3216

16. 4-Guanidinobutanamide amidohydrolase, EC 3.5.1.4
   H2O + 4-Guanidinobutanamide → NH3 + 4-Guanidinobutanoate  (cytosol)
   Genes: 1590_._376_._peg_._1650

17. carbamoyl-phosphate:N2-acetyl-L-ornithine carbamoyltransferase, EC 2.1.3.9
   Carbamoylphosphate + N-Acetylornithine → Phosphate + H+ + N-Acetyl-L-citrulline  (cytosol)
   Genes: 1590_._376_._peg_._2012 or 1590_._376_._peg_._2221 or 1590_._376_._peg_._858

18. 4-Aminobutyraldehyde:NAD+ oxidoreductase, EC 1.2.1.3
   H2O + NADP + 4-Aminobutanal → NADPH + 2 H+ + GABA  (cytosol)
   Genes: 1590_._376_._peg_._1299

19. 4-aminobutanal:NAD+ 1-oxidoreductase, EC 1.2.1.-, 1.2.1.19, 1.2.1.3
   H2O + NAD + 4-Aminobutanal → NADH + 2 H+ + GABA  (cytosol)
   Genes: 1590_._376_._peg_._1299 or (1590_._376_._peg_._1152 or 1590_._376_._peg_._170)

20. rxn05126, EC 1.2.1.-
   H2O + NAD + gamma-glutamyl-gamma-butyraldehyde → NADH + 2 H+ + gamma-Glutamyl-GABA  (cytosol)
   Genes: 1590_._376_._peg_._1152 or 1590_._376_._peg_._170

Genes: 1590_._376_._peg_._1273, 1590_._376_._peg_._3180, 1590_._376_._peg_._244, 1590_._376_._peg_._24, 1590_._376_._peg_._1152, 1590_._376_._peg_._170, 1590_._376_._peg_._3178, 1590_._376_._peg_._1650, 1590_._376_._peg_._3179, 1590_._376_._peg_._436, 1590_._376_._peg_._2012, 1590_._376_._peg_._2221, 1590_._376_._peg_._858, 1590_._376_._peg_._1383, 1590_._376_._peg_._2516, 1590_._376_._peg_._857, 1590_._376_._peg_._1299, 1590_._376_._peg_._1274, 1590_._376_._peg_._3181, 1590_._376_._peg_._3216, 1590_._376_._peg_._3177

Subsystem: Arginine and proline metabolism